A KEGG organism pathway
Organism: Rhodococcus sp. JVH1 (Prokaryotes > Bacteria > Actinomycetota > Rhodococcus)
Projected from a reference pathway through KEGG orthologs, so not all of it need apply to this organism.
Only part of this genome's gene assignments is listed here.

[Reactions]
  Trinitrotoluene => 4-Hydroxylamino-2,6-dinitrotoluene. Trinitrotoluene + 2 NADPH + 2 H+ <=> 4-Hydroxylamino-2,6-dinitrotoluene + 2 NADP+ + H2O (R08014, EC 1.-.-.-). Catalysed by N-ethylmaleimide reductase: JVH1_16860, nemA (JVH1_39660).
  2,4-Diamino-6-nitrotoluene <=> 2,4-Diamino-6-hydroxylaminotoluene (R08034, EC 1.12.99.6). Catalysed by hydrogenase small subunit: JVH1_13235.
  Trinitrotoluene => 4-Hydroxylamino-2,6-dinitrotoluene. Trinitrotoluene + 2 NADH + 2 H+ <=> 4-Hydroxylamino-2,6-dinitrotoluene + 2 NAD+ + H2O (R08017, EC 1.-.-.-). Catalysed by N-ethylmaleimide reductase: JVH1_16860, nemA.
  Trinitrotoluene => 2-Hydroxylamino-4,6-dinitrotoluene. Trinitrotoluene + 2 NADH + 2 H+ <=> 2-Hydroxylamino-4,6-dinitrotoluene + 2 NAD+ + H2O (R08042, EC 1.-.-.-). Catalysed by N-ethylmaleimide reductase: JVH1_16860, nemA.

This pathway is Nitrotoluene degradation - Rhodococcus sp. JVH1.
KEGG pathway rhoj00633
Class: Metabolism > Xenobiotics biodegradation and metabolism
